One subsystem of SRR9220585.asm1 (Gibbons-Lab/2021_microbiome_course_data), a genome-scale metabolic model of an organism or community that the file does not name: 4 reactions and 8 genes.
The model file names no subsystems; reactions are grouped by the subsystem or pathway that their identifiers have in BiGG, VMH, KEGG or MetaCyc, so a group may be only a fragment of its pathway.

reaction | equation | compartment | EC | gene rule | PMID
FORMATE-DEHYDROGENASE-NADP+-RXN | Formate + NADP+ -> CO2 + NADPH | cytosol | - | k141_493_25 or k141_580_23 | -
FNRR3 | Oxidized ferredoxin + Hydrogen -> Reduced ferredoxin + 2 H+ | cytosol | - | k141_2043_29 or k141_251_99 | -
NADH dehydrogenase (ubiquinone-8 & 3.5 protons) | 4.5 H+ [cytosol] + NADH [cytosol] + Ubiquinone-8 [cytosol] -> 3.5 H+ [extracellular space] + NAD+ [cytosol] + Ubiquinol-8 [cytosol] | several | 1.6.5.3 | k141_1988_1 and k141_251_100 and k141_251_99 | -
Succinyl-coA reductase (NADPH) | H+ + NADPH + Succinyl-CoA <-> CoA + NADP+ + Succinic semialdehyde | cytosol | 1.2.1.76 | k141_1726_340 or k141_502_21 | -

Subsystem: Oxidoreduction of electron transfer metabolites